Pathway: Carbon fixation pathways in prokaryotes - Chlamydia trachomatis E/SW3
KEGG pathway ces00720
Organism: Chlamydia trachomatis E/SW3 (Prokaryotes > Bacteria > Chlamydiota > Chlamydia)
Projected from a reference pathway through KEGG orthologs, so not all of it need apply to this organism.
Class: Metabolism > Energy metabolism

[Reactions]
- Acetyl-CoA => Malonyl-CoA. ATP + Acetyl-CoA + HCO3- <=> ADP + Orthophosphate + Malonyl-CoA (R00742, EC 6.4.1.2). Catalysed by acetyl-CoA carboxylase, biotin carboxylase subunit: accC (ESW3_1251); acetyl-CoA carboxylase carboxyl transferase subunit alpha: accA (ESW3_2671); acetyl-CoA carboxylase carboxyl transferase subunit beta: accD (ESW3_2951); acetyl-CoA carboxylase biotin carboxyl carrier protein: accB (ESW3_1241).
- Fumarate <=> (S)-Malate. (S)-Malate <=> Fumarate + H2O (R01082, EC 4.2.1.2). Catalysed by fumarate hydratase, class II: fumC (ESW3_8711).
- Oxaloacetate => (S)-Malate. (S)-Malate + NAD+ <=> Oxaloacetate + NADH + H+ (R00342, EC 1.1.1.37). Catalysed by malate dehydrogenase: mdhC (ESW3_3811).
- Succinate => Succinyl-CoA. ATP + Succinate + CoA <=> ADP + Orthophosphate + Succinyl-CoA (R00405, EC 6.2.1.5). Catalysed by succinyl-CoA synthetase alpha subunit: sucD (ESW3_8371); succinyl-CoA synthetase beta subunit: sucC (ESW3_8361).
- 10-Formyltetrahydrofolate => 5,10-Methenyltetrahydrofolate. 5,10-Methenyltetrahydrofolate + H2O <=> 10-Formyltetrahydrofolate + H+ (R01655, EC 3.5.4.9). Catalysed by methylenetetrahydrofolate dehydrogenase (NADP+) / methenyltetrahydrofolate cyclohydrolase: folD (ESW3_0791).
- 5,10-Methenyltetrahydrofolate => 5,10-Methylenetetrahydrofolate. 5,10-Methylenetetrahydrofolate + NADP+ <=> 5,10-Methenyltetrahydrofolate + NADPH (R01220, EC 1.5.1.5). Catalysed by methylenetetrahydrofolate dehydrogenase (NADP+) / methenyltetrahydrofolate cyclohydrolase: folD.
